One subsystem of Limosilactobacillus reuteri KUB-AC5 GSMM (r-kasidit/synbio-tutorial), a genome-scale metabolic model of Limosilactobacillus reuteri: 20 reactions and 12 genes.

- Glyceraldehyde 3-phosphate + H+ + Pyruvate → CO2 + 1-deoxy-D-xylulose 5-phosphate in the cytosol. 1-deoxy-D-xylulose 5-phosphate synthase (EC 2.2.1.7), encoded by AC5u0009GL000870.
- GTP + (R)-Mevalonate → (R)-5-Phosphomevalonate + GDP + H+ in the cytosol. mevalonate kinase (gtp) (EC 2.7.1.36), encoded by AC5u0009GL001737.
- (R)-5-Phosphomevalonate + ATP → (R)-5-Diphosphomevalonate + ADP in the cytosol. phosphomevalonate kinase (EC 2.7.4.2), encoded by AC5u0009GL001739.
- (R)-5-Diphosphomevalonate + ATP → ADP + CO2 + Isopentenyl diphosphate + Phosphate in the cytosol. diphosphomevalonate decarboxylase (EC 4.1.1.33), encoded by AC5u0009GL001738.
- Geranyl diphosphate + Isopentenyl diphosphate → Farnesyl diphosphate + Diphosphate in the cytosol. geranyltranstransferase (EC 2.5.1.10), encoded by AC5u0009GL000033 or AC5u0009GL002178.
- Farnesyl diphosphate + 8 Isopentenyl diphosphate → 8 Diphosphate + Undecaprenyl diphosphate in the cytosol. Undecaprenyl diphosphate synthase (EC 2.5.1.-, 2.5.1.31), encoded by AC5u0009GL002178 or AC5u0009GL000197 or AC5u0009GL000033.
- Farnesyl diphosphate + Isopentenyl diphosphate → Geranylgeranyl diphosphate + Diphosphate in the cytosol. farnesyltranstransferase (EC 2.5.1.29), encoded by AC5u0009GL000033 or AC5u0009GL002178.
- Farnesyl diphosphate + 5 Isopentenyl diphosphate → 5 Diphosphate + All-trans-Octaprenyl diphosphate in the cytosol. Octaprenyl pyrophosphate synthase (EC 2.5.1.90), encoded by AC5u0009GL002178.
- Farnesyl diphosphate + 4 Isopentenyl diphosphate → all-trans-Heptaprenyl diphosphate + 4 Diphosphate in the cytosol. Prenyl transferase, encoded by AC5u0009GL002178.
- all-trans-Hexaprenyl diphosphate + Isopentenyl diphosphate → all-trans-Heptaprenyl diphosphate + Diphosphate in the cytosol. trans-hexaprenyltranstransferase (EC 2.5.1.-), encoded by AC5u0009GL002178.
- all-trans-Decaprenyl diphosphate + Isopentenyl diphosphate → Diphosphate + Undecaprenyl diphosphate in the cytosol. undecaprenyl-diphosphate synthase (EC 2.5.1.-, 2.5.1.31), encoded by AC5u0009GL000197.
- Isopentenyl diphosphate ⇌ Dimethylallyl diphosphate in the cytosol. isopentenyl-diphosphate D-isomerase (EC 5.3.3.2), encoded by AC5u0009GL001740.
- Dimethylallyl diphosphate + Isopentenyl diphosphate → Geranyl diphosphate + Diphosphate in the cytosol. dimethylallyltranstransferase (EC 2.5.1.1), encoded by AC5u0009GL000033 or AC5u0009GL002178.
- Dimethylallyl diphosphate + tRNA adenine ⇌ Diphosphate + tRNA containing 6-isopentenyladenosine in the cytosol. tRNA dimethylallyltransferase (EC 2.5.1.75), encoded by AC5u0009GL000058.
- CTP + (R)-Mevalonate → (R)-5-Phosphomevalonate + CDP + H+ in the cytosol. mevalonate kinase (ctp) (EC 2.7.1.36), encoded by AC5u0009GL001737.
- (R)-Mevalonate + UTP → (R)-5-Phosphomevalonate + H+ + UDP in the cytosol. mevalonate kinase (utp) (EC 2.7.1.36), encoded by AC5u0009GL001737.
- CoA + (R)-Mevalonate + 2 NADP+ ⇌ 2 H+ + Hydroxymethylglutaryl-CoA + 2 NADPH in the cytosol. Hydroxymethylglutaryl CoA reductase (EC 1.1.1.88, 1.1.1.34), encoded by AC5u0009GL000599.
- CoA + H+ + Hydroxymethylglutaryl-CoA ⇌ Acetoacetyl-CoA + Acetyl-CoA + H2O in the cytosol. Hydroxymethylglutaryl CoA synthase (EC 2.3.3.10), encoded by AC5u0009GL000209.
- ATP + (R)-Mevalonate → (R)-5-Phosphomevalonate + ADP + H+ in the cytosol. mevalonate kinase (EC 2.7.1.36), encoded by AC5u0009GL001737.
- 4-(cytidine 5'-diphospho)-2-C-methyl-D-erythritol + ATP → 2-phospho-4-(cytidine 5'-diphospho)-2-C-methyl-D-erythritol + ADP + H+ in the cytosol. 4-(cytidine 5'-diphospho)-2-C-methyl-D-erythritol kinase (EC 2.7.1.148), encoded by AC5u0009GL000589.

Subsystem: Terpenoid backbone biosynthesis